glycaerobicNH4 (SBRG/MetPath): Inorganic Ion Transport and Metabolism
Organism: Escherichia coli str. K-12 substr. MG1655
112 reactions and 82 genes.

1. Silver transport out via proton antiport (AGt3)
   Silver [cytosol] + H+ [extracellular space] → H+ [cytosol] + Silver [extracellular space]
   Genes: cusC [b0572] and cusF [b0573] and cusB [b0574] and cusA [b0575]

2. Aerobactin reductase (ARBTNR1)
   2 Aerobactin + FADH2 → 2 Aerobactin minus Fe3 + FAD + 2 Fe2+ + 2 H+  (cytosol)

3. Aerobactin secretion (to periplasm) (ARBTNtpp)
   Aerobactin minus Fe3 [cytosol] + H+ [periplasm] → H+ [cytosol] + Aerobactin minus Fe3 [periplasm]

4. Iron (Fe+2) transport out via proton antiport (periplasm) (FE2t3pp)
   Fe2+ [cytosol] + H+ [periplasm] → H+ [cytosol] + Fe2+ [periplasm]
   Genes: fieF [b3915]

5. Iron (II) transport via ABC system (periplasm) (FE2abcpp)
   ATP [cytosol] + H2O [cytosol] + Fe2+ [periplasm] → ADP [cytosol] + Fe2+ [cytosol] + H+ [cytosol] + Phosphate [cytosol]
   Genes: feoB [b3409]

6. Iron (II) transport in via proton symport (periplasm) (FE2t2pp)
   Fe2+ [periplasm] + H+ [periplasm] → Fe2+ [cytosol] + H+ [cytosol]
   Genes: mntH [b2392]

7. Iron (+2) transport in via permease (no H+) (FE2tpp)
   Fe2+ [periplasm] → Fe2+ [cytosol]
   Genes: zupT [b3040]

8. Ferroxidase (FEROpp), EC 1.16.3.1
   4 Fe2+ + 4 H+ + O2 → 4 Fe3+ + 2 H2O  (periplasm)
   Genes: cueO [b0123]

9. Iron (III) transport via ABC system (periplasm to cytoplasm) (FE3abcpp), EC 3.6.3.30
   ATP [cytosol] + H2O [cytosol] + Fe3+ [periplasm] → ADP [cytosol] + Fe3+ [cytosol] + H+ [cytosol] + Phosphate [cytosol]

10. Aerobactin reductase (ARBTNR2)
   2 Aerobactin + Reduced FMN → 2 Aerobactin minus Fe3 + 2 Fe2+ + FMN + 2 H+  (cytosol)

11. Aerobactin reductase (ARBTNR3)
   2 Aerobactin + Reduced riboflavin → 2 Aerobactin minus Fe3 + 2 Fe2+ + 2 H+ + Riboflavin  (cytosol)

12. Aerobactin Fe-loading reaction (spontaneous) (ARBTNexs)
   Aerobactin minus Fe3 + Fe3+ → Aerobactin  (extracellular space)
   Genes: none (spontaneous)

13. Calcium (Ca+2) transport out via proton antiport (periplasm) (CA2t3pp)
   Calcium [cytosol] + H+ [periplasm] → H+ [cytosol] + Calcium [periplasm]
   Genes: chaA [b1216]

14. Calcium / sodium antiporter (1:1) (CAt6pp)
   Calcium [cytosol] + Sodium [periplasm] ⇌ Sodium [cytosol] + Calcium [periplasm]
   Genes: yrbG [b3196]

15. Chloride transport out via proton antiport (2:1) (periplasm) (CLt3_2pp)
   H+ [cytosol] + 2 Chloride [periplasm] → 2 Chloride [cytosol] + H+ [periplasm]
   Genes: clcA [b0155] or clcB [b1592]

16. Coprogen(Fe(III)) reductase (CPGNR1)
   2 Coprogen + FADH2 → 2 Coprogen unloaded (no Fe(III)) + FAD + 2 Fe2+ + 2 H+  (cytosol)

17. Coprogen unloaded secretion (CPGNUtpp)
   Coprogen unloaded (no Fe(III)) [cytosol] + H+ [periplasm] → H+ [cytosol] + Coprogen unloaded (no Fe(III)) [periplasm]

18. Coprogen unloaded secretion (extracellular) (CPGNUtex)
   Coprogen unloaded (no Fe(III)) [periplasm] + H+ [periplasm] → H+ [cytosol] + Coprogen unloaded (no Fe(III)) [extracellular space]

19. Coprogen Fe-loading reaction (spontaneaous) (CPGNexs)
   Coprogen unloaded (no Fe(III)) + Fe3+ → Coprogen  (extracellular space)
   Genes: none (spontaneous)

20. Coprogen(Fe(III)) reductase (CPGNR2)
   2 Coprogen + Reduced FMN → 2 Coprogen unloaded (no Fe(III)) + 2 Fe2+ + FMN + 2 H+  (cytosol)

21. Coprogen(Fe(III)) reductase (CPGNR3)
   2 Coprogen + Reduced riboflavin → 2 Coprogen unloaded (no Fe(III)) + 2 Fe2+ + 2 H+ + Riboflavin  (cytosol)

22. Copper (Cu +1) ABC transporter (periplasm) (CU1abcpp), EC 3.6.3.54
   ATP [cytosol] + Cu+ [cytosol] + H2O [cytosol] → ADP [cytosol] + H+ [cytosol] + Phosphate [cytosol] + Cu+ [periplasm]
   Genes: copA [b0484]

23. Cuprous Oxidase (Cu+1) (CU1Opp), EC 1.16.3
   4 Cu+ + 4 H+ + O2 → 4 Cu2+ + 2 H2O  (periplasm)
   Genes: cueO [b0123]

24. Copper transport in via permease (no H+) (CU2tpp)
   Cu2+ [periplasm] → Cu2+ [cytosol]
   Genes: zupT [b3040]

25. Copper (Cu+2) ABC transporter (periplasm) (CU2abcpp), EC 3.6.3, 3.6.3.4
   ATP [cytosol] + Cu2+ [cytosol] + H2O [cytosol] → ADP [cytosol] + H+ [cytosol] + Phosphate [cytosol] + Cu2+ [periplasm]
   Genes: zntA [b3469]

26. Cyanide sulfurtransferase (periplasmic) (CYANSTpp), EC 2.8.1.1
   Hydrogen cyanide + Thiosulfate → H+ + Sulfite + Thiocyanate  (periplasm)
   Genes: pspE [b1308]

27. FMNH2-dependent monooxygenase (FDMO), EC 1.14.14.5
   Reduced FMN + Isethionic acid + O2 → FMN + Glycolaldehyde + H+ + H2O + Sulfite  (cytosol)
   Genes: ssuD [b0935]

28. FMNH2-dependent monooxygenase (methanesulfonate) (FDMO2), EC 1.14.14.34, 1.14.14.5, 1.14.14.
   Reduced FMN + Methanesulfonate + O2 → Formaldehyde + FMN + H+ + H2O + Sulfite  (cytosol)
   Genes: ssuD [b0935]

29. FMNH2-dependent monooxygenase (ethanesulfonate) (FDMO3)
   Ethanesulfonate + Reduced FMN + O2 → Acetaldehyde + FMN + H+ + H2O + Sulfite  (cytosol)
   Genes: ssuD [b0935]

30. FMNH2-dependent monooxygenase (butanesulfonate) (FDMO4), EC 1.14.14.5
   Butanesulfonate + Reduced FMN + O2 → Butanal + FMN + H+ + H2O + Sulfite  (cytosol)
   Genes: ssuD [b0935]

31. FMNH2-dependent monooxygenase (sulfoacetate) (FDMO6)
   Reduced FMN + O2 + Sulfoacetate → FMN + Glyoxylate + H+ + H2O + Sulfite  (cytosol)
   Genes: ssuD [b0935]

32. Iron transport from ferric-dicitrate via ABC system (periplasm) (FE3DCITabcpp)
   ATP [cytosol] + H2O [cytosol] + Fe(III)dicitrate [periplasm] → ADP [cytosol] + 2 Citrate [cytosol] + Fe3+ [cytosol] + H+ [cytosol] + Phosphate [cytosol]
   Genes: fecB [b4290] and fecC [b4289] and fecD [b4288] and fecE [b4287]

33. Ferric 2,3-dihydroxybenzoylserine transport via ABC system (periplasm) (FE3DHBZSabcpp)
   ATP [cytosol] + H2O [cytosol] + Ferric 2,3-dihydroxybenzoylserine [periplasm] → ADP [cytosol] + Ferric 2,3-dihydroxybenzoylserine [cytosol] + H+ [cytosol] + Phosphate [cytosol]
   Genes: fepB [b0592] and fepC [b0588] and fepD [b0590] and fepG [b0589]

34. Release of Fe(III) from ferric 2,3-dihydroxybenzoylserine (FE3DHBZR)
   Ferric 2,3-dihydroxybenzoylserine → 2,3-dihydroxybenzoylserine + Fe3+  (cytosol)

35. Ferric-dicitrate transport via ABC system (periplasm) (FE3HOXabcpp)
   ATP [cytosol] + H2O [cytosol] + Fe(III)hydroxamate [periplasm] → ADP [cytosol] + Fe(III)hydroxamate [cytosol] + H+ [cytosol] + Phosphate [cytosol]
   Genes: fhuB [b0153] and fhuC [b0151] and fhuD [b0152]

36. Fe(III)hydroxamate reductase (FE3HOXR1)
   FADH2 + 2 Fe(III)hydroxamate → FAD + 2 Fe2+ + 2 Fe(III)hydoxamate, unloaded + 2 H+  (cytosol)

37. Fe(III)hydroxamate unloaded secretion (FE3HOXUtex)
   Fe(III)hydoxamate, unloaded [cytosol] + H+ [periplasm] → H+ [cytosol] + Fe(III)hydoxamate, unloaded [periplasm]

38. Fe(III)hydroxamate unloaded secretion (extracellular) (FE3HOXUtpp)
   Fe(III)hydoxamate, unloaded [periplasm] + H+ [periplasm] → H+ [cytosol] + Fe(III)hydoxamate, unloaded [extracellular space]

39. Fe(III) hydroxamate Fe-loading reaction (spontaneaous) (FE3HOXexs)
   Fe3+ + Fe(III)hydoxamate, unloaded → Fe(III)hydroxamate  (extracellular space)
   Genes: none (spontaneous)

40. Fe(III)hydroxamate reductase (FE3HOXR2)
   2 Fe(III)hydroxamate + Reduced FMN → 2 Fe2+ + 2 Fe(III)hydoxamate, unloaded + FMN + 2 H+  (cytosol)

41. Fe(III)hydroxamate reductase (FE3HOXR3)
   2 Fe(III)hydroxamate + Reduced riboflavin → 2 Fe2+ + 2 Fe(III)hydoxamate, unloaded + 2 H+ + Riboflavin  (cytosol)

42. Ferrichrome transport via ABC system (periplasm) (FECRMabcpp), EC 3.6.3.34
   ATP [cytosol] + H2O [cytosol] + Ferrichrome [periplasm] → ADP [cytosol] + Ferrichrome [cytosol] + H+ [cytosol] + Phosphate [cytosol]
   Genes: fhuB [b0153] and fhuC [b0151] and fhuD [b0152]

43. Ferrichrome reductase (FECRMR1)
   FADH2 + 2 Ferrichrome → FAD + 2 Fe2+ + 2 Ferrichrome minus Fe(III) + 2 H+  (cytosol)

44. Ferrichrome (minus Fe) secretion (to periplasm) (FECRMUtpp)
   Ferrichrome minus Fe(III) [cytosol] + H+ [periplasm] → H+ [cytosol] + Ferrichrome minus Fe(III) [periplasm]

45. Ferrichrome (minus Fe) secretion (to extracellular) (FECRMUtex)
   Ferrichrome minus Fe(III) [periplasm] + H+ [periplasm] → H+ [cytosol] + Ferrichrome minus Fe(III) [extracellular space]

46. Ferrichrome Fe(III)-loading reaction (spontaneous) (FECRMexs)
   Fe3+ + Ferrichrome minus Fe(III) → Ferrichrome  (extracellular space)
   Genes: none (spontaneous)

47. Ferrichrome reductase (FECRMR2)
   2 Ferrichrome + Reduced FMN → 2 Fe2+ + 2 Ferrichrome minus Fe(III) + FMN + 2 H+  (cytosol)

48. Ferrichrome reductase (FECRMR3)
   2 Ferrichrome + Reduced riboflavin → 2 Fe2+ + 2 Ferrichrome minus Fe(III) + 2 H+ + Riboflavin  (cytosol)

49. Fe-enterobactin transport via ABC system (periplasm) (FEENTERabcpp), EC 3.6.3.34
   ATP [cytosol] + H2O [cytosol] + Fe-enterobactin [periplasm] → ADP [cytosol] + Fe-enterobactin [cytosol] + H+ [cytosol] + Phosphate [cytosol]
   Genes: fepB [b0592] and fepC [b0588] and fepD [b0590] and fepG [b0589]

50. Enterochelin Esterase (Fe containing) (ENTERES2)
   Fe-enterobactin + 3 H2O → 3 2,3-dihydroxybenzoylserine + Fe3+ + 3 H+  (cytosol)
   Genes: fes [b0585]

51. Fe-enterobactin reduction (Fe(III)-unloading) (FEENTERR1)
   FADH2 + 2 Fe-enterobactin → 2 Enterochelin + FAD + 2 Fe2+ + 2 H+  (cytosol)

52. Enterochelin Esterase (ENTERES), EC 3.1.1
   Enterochelin + 3 H2O → 3 2,3-dihydroxybenzoylserine + 3 H+  (cytosol)
   Genes: fes [b0585]

53. Fe-enterobactin reduction (Fe(III)-unloading) (FEENTERR2)
   2 Fe-enterobactin + Reduced FMN → 2 Enterochelin + 2 Fe2+ + FMN + 2 H+  (cytosol)

54. Fe-enterobactin reduction (Fe(III)-unloading) (FEENTERR3)
   2 Fe-enterobactin + Reduced riboflavin → 2 Enterochelin + 2 Fe2+ + 2 H+ + Riboflavin  (cytosol)

55. Enterochelin transport (secretion periplasm) (FEENTERtex)
   Enterochelin [periplasm] + H+ [periplasm] → H+ [cytosol] + Enterochelin [extracellular space]
   Genes: tolC [b3035]

56. Enterobactin Fe(III) binding (spontaneous) (FEENTERexs)
   Enterochelin + Fe3+ → Fe-enterobactin  (extracellular space)
   Genes: none (spontaneous)

57. Ferroxamine transport via ABC system (periplasm) (FEOXAMabcpp)
   ATP [cytosol] + H2O [cytosol] + Ferroxamine [periplasm] → ADP [cytosol] + Ferroxamine [cytosol] + H+ [cytosol] + Phosphate [cytosol]
   Genes: fhuB [b0153] and fhuC [b0151] and fhuD [b0152]

58. Ferroxamine reductase (FEOXAMR1)
   FADH2 + 2 Ferroxamine → FAD + 2 Fe2+ + 2 Ferroxamine minus Fe(3) + 2 H+  (cytosol)
   Genes: fhuF [b4367]

59. Ferroxamine (minus Fe3) secretion (to periplasm) (FEOXAMUtpp)
   Ferroxamine minus Fe(3) [cytosol] + H+ [periplasm] → H+ [cytosol] + Ferroxamine minus Fe(3) [periplasm]

60. Ferroxamine (minus Fe3) secretion (to extracellular) (FEOXAMUtex)
   Ferroxamine minus Fe(3) [periplasm] + H+ [periplasm] → H+ [cytosol] + Ferroxamine minus Fe(3) [extracellular space]

61. Ferroxamine Fe3-loading reaction (spontaneous) (FEOXAMexs)
   Fe3+ + Ferroxamine minus Fe(3) → Ferroxamine  (extracellular space)
   Genes: none (spontaneous)

62. Ferroxamine reductase (FEOXAMR2)
   2 Ferroxamine + Reduced FMN → 2 Fe2+ + 2 Ferroxamine minus Fe(3) + FMN + 2 H+  (cytosol)
   Genes: fhuF [b4367]

63. Ferroxamine reductase (FEOXAMR3)
   2 Ferroxamine + Reduced riboflavin → 2 Fe2+ + 2 Ferroxamine minus Fe(3) + 2 H+ + Riboflavin  (cytosol)
   Genes: fhuF [b4367]

64. Hydrogen sulfide oxidation (H2SO)
   Hydrogen sulfide + 2 O2 → 2 H+ + Sulfate  (cytosol)

65. Mercury (Hg+2) ABC transporter (periplasm) (HG2abcpp)
   ATP [cytosol] + H2O [cytosol] + Hg2+ [cytosol] → ADP [cytosol] + H+ [cytosol] + Phosphate [cytosol] + Hg2+ [periplasm]
   Genes: zntA [b3469]

66. Mercury (Hg+2) transport out via proton antiport (periplasm) (HG2t3pp)
   Hg2+ [cytosol] + H+ [periplasm] → H+ [cytosol] + Hg2+ [periplasm]
   Genes: fieF [b3915]

67. Magnesium (Mg+2) transport in/out via proton antiport (periplasm) (MG2t3_2pp)
   2 H+ [cytosol] + Magnesium [periplasm] ⇌ Magnesium [cytosol] + 2 H+ [periplasm]

68. Magnesium (+2) transport in via diffusion (MG2tpp)
   Magnesium [periplasm] → Magnesium [cytosol]
   Genes: corA [b3816]

69. Magnesium (Mg+2) ABC transporter (ubtake, periplasm) (MG2uabcpp), EC 3.6.3.2
   ATP [cytosol] + H2O [cytosol] + Magnesium [periplasm] → ADP [cytosol] + H+ [cytosol] + Magnesium [cytosol] + Phosphate [cytosol]
   Genes: mgtA [b4242]

70. Molybdate transport via ABC system (periplasm) (MOBDabcpp), EC 3.6.3.29
   ATP [cytosol] + H2O [cytosol] + Molybdate [periplasm] → ADP [cytosol] + H+ [cytosol] + Molybdate [cytosol] + Phosphate [cytosol]
   Genes: (modA [b0763] and modB [b0764] and modC [b0765]) or (cysA [b2422] and cysU [b2424] and cysW [b2423] and sbp [b3917]) or (cysA [b2422] and cysP [b2425] and cysU [b2424] and cysW [b2423])

71. Nitrious oxide transport (diffusion) (N2Otpp)
   Nitrous oxide [periplasm] ⇌ Nitrous oxide [cytosol]
   Genes: none (spontaneous)

72. Sodium proton antiporter (H:NA is 1.5) (periplasm) (NAt3_1p5pp)
   2 Sodium [cytosol] + 3 H+ [periplasm] → 3 H+ [cytosol] + 2 Sodium [periplasm]
   Genes: nhaB [b1186]

73. Sodium proton antiporter (H:NA is 2) (periplasm) (NAt3_2pp)
   Sodium [cytosol] + 2 H+ [periplasm] → 2 H+ [cytosol] + Sodium [periplasm]
   Genes: nhaA [b0019]

74. Sodium transport out via proton antiport (cytoplasm to periplasm) (NAt3pp)
   Sodium [cytosol] + H+ [periplasm] → H+ [cytosol] + Sodium [periplasm]
   Genes: mdfA [b0842] or chaA [b1216]

75. Ammonia reversible transport (periplasm) (NH4tpp)
   Ammonium [periplasm] ⇌ Ammonium [cytosol]
   Genes: amtB [b0451] (can also be spontaneous)

76. NO transport (diffusion) (NOtpp)
   Nitric oxide [periplasm] ⇌ Nitric oxide [cytosol]
   Genes: none (spontaneous)

77. O2 transport via diffusion (periplasm) (O2tpp)
   O2 [periplasm] ⇌ O2 [cytosol]
   Genes: none (spontaneous)

78. Phosphate reversible transport via symport (periplasm) (PIt2rpp)
   H+ [periplasm] + Phosphate [periplasm] ⇌ H+ [cytosol] + Phosphate [cytosol]
   Genes: pitB [b2987] or pitA [b3493]

79. Phosphate transport via ABC system (uptake, periplasm) (PIuabcpp), EC 3.6.3.27
   ATP [cytosol] + H2O [cytosol] + Phosphate [periplasm] → ADP [cytosol] + H+ [cytosol] + 2 Phosphate [cytosol]
   Genes: pstA [b3726] and pstB [b3725] and pstC [b3727] and pstS [b3728]

80. Selenate transport via proton symport (periplasm) (SELtpp)
   2 H+ [periplasm] + Selenate [periplasm] → 2 H+ [cytosol] + Selenate [cytosol]
   Genes: cysA [b2422] and cysP [b2425] and cysU [b2424] and cysW [b2423]

81. Selenate reductase (SELR)
   Menaquinol 8 + Selenate → H2O + Menaquinone 8 + Selenite  (cytosol)
   Genes: ynfE [b1587] and ynfF [b1588] and ynfG [b1589] and ynfH [b1590]

82. Selenate glutathione reductase (SELGTHR)
   4 Reduced glutathione + 2 H+ + Selenite → Selenodiglutathione + Oxidized glutathione + 3 H2O  (cytosol)

83. Selenate glutathione reductase II (SELGTHR2)
   Selenodiglutathione + H+ + NADPH → Glutathiolselenolate + Reduced glutathione + NADP+  (cytosol)

84. Selenate glutathione reductase III (SELGTHR3)
   Glutathiolselenolate + NADPH → Reduced glutathione + NADP+ + Selenide  (cytosol)

85. Arsenate reductase (ASR), EC 1.20.4.1
   Arsenate + 2 Reduced glutathione → Arsenite + Oxidized glutathione + H2O  (cytosol)
   Genes: arsC [b3503] and grxB [b1064]

86. Selenite transport via proton symport (periplasm) (SLNTtpp)
   H+ [periplasm] + Selenite [periplasm] → H+ [cytosol] + Selenite [cytosol]
   Genes: cysA [b2422] and cysP [b2425] and cysU [b2424] and cysW [b2423]

87. SO2 transport via diffusion (periplasm) (SO2tpp)
   Sulfur dioxide [periplasm] ⇌ Sulfur dioxide [cytosol]
   Genes: none (spontaneous)

88. Sulfate transport in via proton symport (periplasm to cytoplasm) (SO4t2pp)
   H+ [periplasm] + Sulfate [periplasm] → H+ [cytosol] + Sulfate [cytosol]
   Genes: dauA [b1206]

89. Sulfate transport via ABC system (periplasm) (SULabcpp), EC 3.6.3.25
   ATP [cytosol] + H2O [cytosol] + Sulfate [periplasm] → ADP [cytosol] + H+ [cytosol] + Phosphate [cytosol] + Sulfate [cytosol]
   Genes: (cysA [b2422] and cysP [b2425] and cysU [b2424] and cysW [b2423]) or (modA [b0763] and modB [b0764] and modC [b0765]) or (cysA [b2422] and cysU [b2424] and cysW [b2423] and sbp [b3917])

90. Thiosulfate transport via ABC system (periplasm) (TSULabcpp), EC 3.6.3.25
   ATP [cytosol] + H2O [cytosol] + Thiosulfate [periplasm] → ADP [cytosol] + H+ [cytosol] + Phosphate [cytosol] + Thiosulfate [cytosol]
   Genes: (cysA [b2422] and cysP [b2425] and cysU [b2424] and cysW [b2423]) or (cysA [b2422] and cysU [b2424] and cysW [b2423] and sbp [b3917])

91. Tungstate transport via ABC system (periplasm) (TUNGSabcpp), EC 3.6.3.55
   ATP [cytosol] + H2O [cytosol] + Tungstate [periplasm] → ADP [cytosol] + H+ [cytosol] + Phosphate [cytosol] + Tungstate [cytosol]
   Genes: modA [b0763] and modB [b0764] and modC [b0765]

92. Cadmium (Cd+2) ABC transporter (periplasm) (CD2abcpp), EC 3.6.3.3, 3.6.3.46
   ATP [cytosol] + Cadmium [cytosol] + H2O [cytosol] → ADP [cytosol] + H+ [cytosol] + Phosphate [cytosol] + Cadmium [periplasm]
   Genes: zntA [b3469]

93. Cadmium (+2) transport in via permease (no H+) (CD2tpp)
   Cadmium [periplasm] → Cadmium [cytosol]
   Genes: zupT [b3040]

94. Cadmium (Cd+2) transport out via proton antiport (periplasm) (CD2t3pp)
   Cadmium [cytosol] + H+ [periplasm] → H+ [cytosol] + Cadmium [periplasm]
   Genes: fieF [b3915] or zitB [b0752]

95. Cobalt (Co+2) ABC transporter (periplasm) (COBALT2abcpp)
   ATP [cytosol] + Co2+ [cytosol] + H2O [cytosol] → ADP [cytosol] + H+ [cytosol] + Phosphate [cytosol] + Co2+ [periplasm]
   Genes: zntA [b3469]

96. Cobalt transport in via permease (no H+) (COBALT2tpp)
   Co2+ [periplasm] → Co2+ [cytosol]
   Genes: zupT [b3040] or corA [b3816]

97. Cobalt (Co+2) transport out via proton antiport (periplasm) (COBALT2t3pp)
   Co2+ [cytosol] + H+ [periplasm] → H+ [cytosol] + Co2+ [periplasm]
   Genes: zitB [b0752] or fieF [b3915]

98. Potassium ABC transporter (periplasm) (Kabcpp), EC 3.6.3.10, 3.6.3.12
   ATP [cytosol] + H2O [cytosol] + Potassium [periplasm] → ADP [cytosol] + H+ [cytosol] + Potassium [cytosol] + Phosphate [cytosol]
   Genes: (kdpA [b0698] and kdpB [b0697] and kdpC [b0696]) or (kdpA [b0698] and kdpB [b0697] and kdpC [b0696] and kdpF [b4513])

99. Potassium transport out via proton antiport (periplasm) (Kt3pp)
   Potassium [cytosol] + H+ [periplasm] → H+ [cytosol] + Potassium [periplasm]
   Genes: chaA [b1216] or mdfA [b0842] or kefB [b3350] or kefC [b0047]

100. Potassium transport in via proton symport (periplasm) (Kt2pp)
   H+ [periplasm] + Potassium [periplasm] → H+ [cytosol] + Potassium [cytosol]
   Genes: (sapD [b1291] and trkA [b3290] and trkH [b3849]) or kch [b1250] or (sapD [b1291] and trkA [b3290] and trkG [b1363]) or kup [b3747]

101. Manganese (Mn+2) transport out via proton antiport (periplasm) (MN2t3pp)
   Mn2+ [cytosol] + H+ [periplasm] → H+ [cytosol] + Mn2+ [periplasm]
   Genes: fieF [b3915] or zitB [b0752]

102. Manganese transport in via permease (no H+) (MN2tpp)
   Mn2+ [periplasm] → Mn2+ [cytosol]
   Genes: zupT [b3040]

103. Nickle (Ni+2) ABC transporter (periplasm) (NI2abcpp), EC 3.6.3.24
   ATP [cytosol] + H2O [cytosol] + Nickel [cytosol] → ADP [cytosol] + H+ [cytosol] + Phosphate [cytosol] + Nickel [periplasm]
   Genes: zntA [b3469]

104. Nickel (+2) transport in via permease (no H+) (NI2tpp)
   Nickel [periplasm] → Nickel [cytosol]
   Genes: corA [b3816]

105. Nickle (Ni+2) transport out via proton antiport (periplasm) (NI2t3pp)
   Nickel [cytosol] + H+ [periplasm] → H+ [cytosol] + Nickel [periplasm]
   Genes: fieF [b3915] or zitB [b0752]

106. Nickel transport via ABC system (uptake, periplasm) (NI2uabcpp), EC 3.6.3.24
   ATP [cytosol] + H2O [cytosol] + Nickel [periplasm] → ADP [cytosol] + H+ [cytosol] + Nickel [cytosol] + Phosphate [cytosol]
   Genes: (nikA [b3476] and nikB [b3477] and nikC [b3478] and nikD [b3479] and nikE [b3480]) or mgtA [b4242]

107. Nitrite transport in via proton symport, reversible (periplasm) (NO2t2rpp)
   H+ [periplasm] + Nitrite [periplasm] ⇌ H+ [cytosol] + Nitrite [cytosol]
   Genes: nirC [b3367] or narK [b1223]

108. Nitrate transport in via nitrite antiport (periplasm) (NO3t7pp)
   Nitrite [cytosol] + Nitrate [periplasm] → Nitrate [cytosol] + Nitrite [periplasm]
   Genes: narK [b1223] or narU [b1469]

109. Zinc (Zn+2) ABC transporter, efflux (periplasm) (ZN2abcpp), EC 3.6.3.5
   ATP [cytosol] + H2O [cytosol] + Zinc [cytosol] → ADP [cytosol] + H+ [cytosol] + Phosphate [cytosol] + Zinc [periplasm]
   Genes: zntA [b3469]

110. Zinc transport in via permease (no H+) (ZN2tpp)
   Zinc [periplasm] → Zinc [cytosol]
   Genes: zupT [b3040]

111. Zinc (Zn+2) transport out via proton antiport (periplasm) (ZN2t3pp)
   Zinc [cytosol] + H+ [periplasm] → H+ [cytosol] + Zinc [periplasm]
   Genes: fieF [b3915] or zitB [b0752]

112. Zinc (Zn+2) transport via ABC system (periplasm) (ZNabcpp), EC 3.6.3.5
   ATP [cytosol] + H2O [cytosol] + Zinc [periplasm] → ADP [cytosol] + H+ [cytosol] + Phosphate [cytosol] + Zinc [cytosol]
   Genes: znuA [b1857] and znuB [b1859] and znuC [b1858]

Genes: cusC, cusF, cusB, cusA, arsC, grxB, chaA, yrbG, zntA, fieF, zitB, zupT, clcA, clcB, corA, cueO, copA, pspE, fes, ssuD, feoB, mntH, fecB, fecC, fecD, fecE, fepB, fepC, fepD, fepG, fhuB, fhuC, fhuD, tolC, fhuF, kdpA, kdpB, kdpC, kdpF, sapD, trkA, trkH, kch, trkG, kup, mdfA, kefB, kefC, mgtA, modA, modB, modC, cysA, cysU, cysW, sbp, cysP, nhaB, nhaA, amtB, nikA, nikB, nikC, nikD, nikE, nirC, narK, narU, pitB, pitA, pstA, pstB, pstC, pstS, ynfE, ynfF, ynfG, ynfH, dauA, znuA, znuB, znuC